Glycerophospholipid Metabolism in Klebsiella pneumoniae strain iKP_HM1190 (part 1 of 2)
Subsystem of iYL1228 strain model iKP_HM1190, a genome-scale metabolic model of Klebsiella pneumoniae strain iKP_HM1190. It holds 197 reactions and 20 genes.

- Acetol cytosol + H+ + Nicotinamide adenine dinucleotide - reduced -> (R)-Propane-1,2-diol + Nicotinamide adenine dinucleotide in the cytosol. Aldose reductase (acetol), encoded by KPHM_03774.
- Sn-Glycero-3-phosphocholine + H2O -> Choline C5H14NO + Glycerol 3-phosphate + H+ in the cytosol. Glycerophosphodiester phosphodiesterase (Glycerophosphocholine) (EC 3.1.4.2, 3.1.4.46), encoded by KPHM_03471.
- Dodecanoyl-ACP (n-C12:0ACP) + Glycerol 3-phosphate -> 1-dodecanoyl-sn-glycerol 3-phosphate + Acyl carrier protein in the cytosol. Glycerol-3-phosphate acyltransferase (C12:0) (EC 2.3.1.15), encoded by KPHM_03966.
- 1-dodecanoyl-sn-glycerol 3-phosphate + Dodecanoyl-ACP (n-C12:0ACP) -> Acyl carrier protein + 1,2-didodecanoyl-sn-glycerol 3-phosphate in the cytosol. 1-tetradecanoyl-sn-glycerol 3-phosphate O-acyltransferase (n-C12:0) (EC 2.3.1.51), encoded by KPHM_02140.
- CTP C9H12N3O14P3 + H+ + 1,2-didodecanoyl-sn-glycerol 3-phosphate -> CDP-1,2-didodecanoylglycerol + Diphosphate in the cytosol. CDP-diacylglycerol synthetase (n-C12:0) (EC 2.7.7.41), encoded by KPHM_00385.
- CDP-1,2-didodecanoylglycerol + H2O -> CMP C9H12N3O8P + 2 H+ + 1,2-didodecanoyl-sn-glycerol 3-phosphate in the cytosol. CDP-Diacylglycerol pyrophostatase (n-C12:0) (EC 3.6.1.26), encoded by KPHM_01608.
- H2O + 1,2-didodecanoyl-sn-glycerol 3-phosphate -> 1,2-Diacyl-sn-glycerol (didodecanoyl, n-C12:0) + Phosphate in the cytosol. Phosphatidate phosphatase (n-C12:0), encoded by KPHM_02275.
- 1,2-Diacyl-sn-glycerol (didodecanoyl, n-C12:0) + ATP C10H12N5O13P3 -> ADP C10H12N5O10P2 + H+ + 1,2-didodecanoyl-sn-glycerol 3-phosphate in the cytosol. Diacylglycerol kinase (n-C12:0), encoded by KPHM_03967.
- CDP-1,2-didodecanoylglycerol + Glycerol 3-phosphate -> CMP C9H12N3O8P + H+ + Phosphatidylglycerophosphate (didodecanoyl, n-C12:0) in the cytosol. Phosphatidylglycerol synthase (n-C12:0) (EC 2.7.8.5), encoded by KPHM_04636.
- H2O + Phosphatidylglycerophosphate (didodecanoyl, n-C12:0) -> Phosphatidylglycerol (didodecanoyl, n-C12:0) + Phosphate in the cytosol. Phosphatidylglycerol phosphate phosphatase (n-C14:0) (EC 3.1.3.27), encoded by KPHM_01440 or KPHM_02275.
- 2-Acyl-sn-glycero-3-phosphoethanolamine (n-C12:0) + Phosphatidylglycerol (didodecanoyl, n-C12:0) -> Acyl phosphatidylglycerol (n-C12:0) + Sn-Glycero-3-phosphoethanolamine in the cytosol. Lysophospholipase L2 (acyltransferase, 2-acyl-glycerophosphoethanolamine, n-C12:0), encoded by KPHM_04222.
- Sn-Glycero-3-phosphoethanolamine + H2O -> Ethanolamine + Glycerol 3-phosphate + H+ in the cytosol. Glycerophosphodiester phosphodiesterase (Glycerophosphoethanolamine) (EC 3.1.4.2, 3.1.4.46), encoded by KPHM_03471.
- Glycerol 3-phosphate + Myristoyl-ACP (n-C14:0ACP) -> 1-tetradecanoyl-sn-glycerol 3-phosphate + Acyl carrier protein in the cytosol. Glycerol-3-phosphate acyltransferase (C14:0) (EC 2.3.1.15), encoded by KPHM_03966.
- 1-tetradecanoyl-sn-glycerol 3-phosphate + Myristoyl-ACP (n-C14:0ACP) -> Acyl carrier protein + 1,2-ditetradecanoyl-sn-glycerol 3-phosphate in the cytosol. 1-tetradecanoyl-sn-glycerol 3-phosphate O-acyltransferase (n-C14:0) (EC 2.3.1.51), encoded by KPHM_02140.
- CTP C9H12N3O14P3 + H+ + 1,2-ditetradecanoyl-sn-glycerol 3-phosphate -> CDP-1,2-ditetradecanoylglycerol + Diphosphate in the cytosol. CDP-diacylglycerol synthetase (n-C14:0) (EC 2.7.7.41), encoded by KPHM_00385.
- CDP-1,2-ditetradecanoylglycerol + H2O -> CMP C9H12N3O8P + 2 H+ + 1,2-ditetradecanoyl-sn-glycerol 3-phosphate in the cytosol. CDP-Diacylglycerol pyrophostatase (n-C14:0) (EC 3.6.1.26), encoded by KPHM_01608.
- H2O + 1,2-ditetradecanoyl-sn-glycerol 3-phosphate -> 1,2-Diacyl-sn-glycerol (ditetradecanoyl, n-C14:0) + Phosphate in the cytosol. Phosphatidate phosphatase (n-C14:0), encoded by KPHM_02275.
- 1,2-Diacyl-sn-glycerol (ditetradecanoyl, n-C14:0) + ATP C10H12N5O13P3 -> ADP C10H12N5O10P2 + H+ + 1,2-ditetradecanoyl-sn-glycerol 3-phosphate in the cytosol. Diacylglycerol kinase (n-C14:0), encoded by KPHM_03967.
- CDP-1,2-ditetradecanoylglycerol + Glycerol 3-phosphate -> CMP C9H12N3O8P + H+ + Phosphatidylglycerophosphate (ditetradecanoyl, n-C14:0) in the cytosol. Phosphatidylglycerol synthase (n-C14:0), encoded by KPHM_04636.
- H2O + Phosphatidylglycerophosphate (ditetradecanoyl, n-C14:0) -> Phosphatidylglycerol (ditetradecanoyl, n-C14:0) + Phosphate in the cytosol. Phosphatidylglycerol phosphate phosphatase (n-C14:0), encoded by KPHM_01440 or KPHM_02275.
- 2-Acyl-sn-glycero-3-phosphoethanolamine (n-C14:0) + Phosphatidylglycerol (ditetradecanoyl, n-C14:0) -> Acyl phosphatidylglycerol (n-C14:0) + Sn-Glycero-3-phosphoethanolamine in the cytosol. Lysophospholipase L2 (acyltransferase, 2-acyl-glycerophosphoethanolamine, n-C14:0), encoded by KPHM_04222.
- 2-Acyl-sn-glycero-3-phosphoglycerol (n-C14:0) + Phosphatidylglycerol (ditetradecanoyl, n-C14:0) -> Acyl phosphatidylglycerol (n-C14:0) + Glycerophosphoglycerol in the cytosol. Lysophospholipase L2 (acyltransferase, 2-acyl-glycerophosphoglycerol, n-C14:0), encoded by KPHM_04222.
- Glycerophosphoglycerol + H2O -> Glycerol 3-phosphate + Glycerol + H+ in the cytosol. Glycerophosphodiester phosphodiesterase (Glycerophosphoglycerol) (EC 3.1.4.46), encoded by KPHM_03471.
- Glycerol 3-phosphate + Cis-tetradec-7-enoyl-[acyl-carrier protein] (n-C14:1) -> 1-tetradec-7-enoyl-sn-glycerol 3-phosphate + Acyl carrier protein in the cytosol. Glycerol-3-phosphate acyltransferase (C14:1) (EC 2.3.1.15), encoded by KPHM_03966.
- 1-tetradec-7-enoyl-sn-glycerol 3-phosphate + Cis-tetradec-7-enoyl-[acyl-carrier protein] (n-C14:1) -> Acyl carrier protein + 1,2-ditetradec-7-enoyl-sn-glycerol 3-phosphate in the cytosol. 1-tetradec-7-enoyl-sn-glycerol 3-phosphate O-acyltransferase (n-C14:1) (EC 2.3.1.51), encoded by KPHM_02140.
- CTP C9H12N3O14P3 + H+ + 1,2-ditetradec-7-enoyl-sn-glycerol 3-phosphate -> CDP-1,2-ditetradec-7-enoylglycerol + Diphosphate in the cytosol. CDP-diacylglycerol synthetase (n-C14:1) (EC 2.7.7.41), encoded by KPHM_00385.
- CDP-1,2-ditetradec-7-enoylglycerol + H2O -> CMP C9H12N3O8P + 2 H+ + 1,2-ditetradec-7-enoyl-sn-glycerol 3-phosphate in the cytosol. CDP-Diacylglycerol pyrophostatase (n-C14:1) (EC 3.6.1.26), encoded by KPHM_01608.
- H2O + 1,2-ditetradec-7-enoyl-sn-glycerol 3-phosphate -> 1,2-Diacyl-sn-glycerol (ditetradec-7-enoyl, n-C14:1) + Phosphate in the cytosol. Phosphatidate phosphatase (n-C14:1), encoded by KPHM_02275.
- 1,2-Diacyl-sn-glycerol (ditetradec-7-enoyl, n-C14:1) + ATP C10H12N5O13P3 -> ADP C10H12N5O10P2 + H+ + 1,2-ditetradec-7-enoyl-sn-glycerol 3-phosphate in the cytosol. Diacylglycerol kinase (n-C14:1), encoded by KPHM_03967.
- CDP-1,2-ditetradec-7-enoylglycerol + Glycerol 3-phosphate -> CMP C9H12N3O8P + H+ + Phosphatidylglycerophosphate (ditetradec-7-enoyl, n-C14:1) in the cytosol. Phosphatidylglycerol synthase (n-C14:1), encoded by KPHM_04636.
- H2O + Phosphatidylglycerophosphate (ditetradec-7-enoyl, n-C14:1) -> Phosphatidylglycerol (ditetradec-7-enoyl, n-C14:1) + Phosphate in the cytosol. Phosphatidylglycerol phosphate phosphatase (n-C14:1), encoded by KPHM_01440 or KPHM_02275.
- 2-Acyl-sn-glycero-3-phosphoethanolamine (n-C14:1) + Phosphatidylglycerol (ditetradec-7-enoyl, n-C14:1) -> Acyl phosphatidylglycerol (n-C14:1) + Sn-Glycero-3-phosphoethanolamine in the cytosol. Lysophospholipase L2 (acyltransferase, 2-acyl-glycerophosphoethanolamine, n-C14:1), encoded by KPHM_04222.
- 2-Acyl-sn-glycero-3-phosphoglycerol (n-C14:1) + Phosphatidylglycerol (ditetradec-7-enoyl, n-C14:1) -> Acyl phosphatidylglycerol (n-C14:1) + Glycerophosphoglycerol in the cytosol. Lysophospholipase L2 (acyltransferase, 2-acyl-glycerophosphoglycerol, n-C14:1), encoded by KPHM_04222.
- CDP-1,2-ditetradec-7-enoylglycerol + L-Serine -> CMP C9H12N3O8P + H+ + Phosphatidylserine (ditetradec-7-enoyl, n-C14:1) in the cytosol. Phosphatidylserine syntase (n-C14:1), encoded by KPHM_02021.
- H+ + Phosphatidylserine (ditetradec-7-enoyl, n-C14:1) -> CO2 + Phosphatidylethanolamine (ditetradec-7-enoyl, n-C14:1) in the cytosol. Phosphatidylserine decarboxylase (n-C14:1), encoded by KPHM_04614.
- Glycerol 3-phosphate + Palmitoyl-ACP (n-C16:0ACP) -> 1-hexadecanoyl-sn-glycerol 3-phosphate + Acyl carrier protein in the cytosol. Glycerol-3-phosphate acyltransferase (C16:0) (EC 2.3.1.15), encoded by KPHM_03966.
- 1-hexadecanoyl-sn-glycerol 3-phosphate + Palmitoyl-ACP (n-C16:0ACP) -> Acyl carrier protein + 1,2-dihexadecanoyl-sn-glycerol 3-phosphate in the cytosol. 1-hexadecanoyl-sn-glycerol 3-phosphate O-acyltransferase (n-C16:0) (EC 2.3.1.51), encoded by KPHM_02140.
- CTP C9H12N3O14P3 + H+ + 1,2-dihexadecanoyl-sn-glycerol 3-phosphate -> CDP-1,2-dihexadecanoylglycerol + Diphosphate in the cytosol. CDP-diacylglycerol synthetase (n-C16:0) (EC 2.7.7.41), encoded by KPHM_00385.
- CDP-1,2-dihexadecanoylglycerol + H2O -> CMP C9H12N3O8P + 2 H+ + 1,2-dihexadecanoyl-sn-glycerol 3-phosphate in the cytosol. CDP-Diacylglycerol pyrophostatase (n-C16:0) (EC 3.6.1.26), encoded by KPHM_01608.
- H2O + 1,2-dihexadecanoyl-sn-glycerol 3-phosphate -> 1,2-Diacyl-sn-glycerol (dihexadecanoyl, n-C16:0) + Phosphate in the cytosol. Phosphatidate phosphatase (n-C16:0) (EC 3.1.3.4), encoded by KPHM_02275.
- 1,2-Diacyl-sn-glycerol (dihexadecanoyl, n-C16:0) + ATP C10H12N5O13P3 -> ADP C10H12N5O10P2 + H+ + 1,2-dihexadecanoyl-sn-glycerol 3-phosphate in the cytosol. Diacylglycerol kinase (n-C16:0) (EC 2.7.1.107), encoded by KPHM_03967.
- CDP-1,2-dihexadecanoylglycerol + Glycerol 3-phosphate -> CMP C9H12N3O8P + H+ + Phosphatidylglycerophosphate (dihexadecanoyl, n-C16:0) in the cytosol. Phosphatidylglycerol synthase (n-C16:0) (EC 2.7.8.5), encoded by KPHM_04636.
- H2O + Phosphatidylglycerophosphate (dihexadecanoyl, n-C16:0) -> Phosphatidylglycerol (dihexadecanoyl, n-C16:0) + Phosphate in the cytosol. Phosphatidylglycerol phosphate phosphatase (n-C16:0) (EC 3.1.3.27), encoded by KPHM_02275 or KPHM_01440.
- 2-Acyl-sn-glycero-3-phosphoethanolamine (n-C16:0) + Phosphatidylglycerol (dihexadecanoyl, n-C16:0) -> Acyl phosphatidylglycerol (n-C16:0) + Sn-Glycero-3-phosphoethanolamine in the cytosol. Lysophospholipase L2 (acyltransferase, 2-acyl-glycerophosphoethanolamine, n-C16:0), encoded by KPHM_04222.
- 2-Acyl-sn-glycero-3-phosphoglycerol (n-C16:0) + Phosphatidylglycerol (dihexadecanoyl, n-C16:0) -> Acyl phosphatidylglycerol (n-C16:0) + Glycerophosphoglycerol in the cytosol. Lysophospholipase L2 (acyltransferase, 2-acyl-glycerophosphoglycerol, n-C16:0), encoded by KPHM_04222.
- CDP-1,2-dihexadecanoylglycerol + L-Serine -> CMP C9H12N3O8P + H+ + Phosphatidylserine (dihexadecanoyl, n-C16:0) in the cytosol. Phosphatidylserine syntase (n-C16:0) (EC 2.7.8.8), encoded by KPHM_02021.
- H+ + Phosphatidylserine (dihexadecanoyl, n-C16:0) -> CO2 + Phosphatidylethanolamine (dihexadecanoyl, n-C16:0) in the cytosol. Phosphatidylserine decarboxylase (n-C16:0) (EC 4.1.1.65), encoded by KPHM_04614.
- Glycerol 3-phosphate + Cis-hexadec-9-enoyl-[acyl-carrier protein] (n-C16:1) -> 1-hexadec-9-enoyl-sn-glycerol 3-phosphate + Acyl carrier protein in the cytosol. Glycerol-3-phosphate acyltransferase (C16:1) (EC 2.3.1.15), encoded by KPHM_03966.
- 1-hexadec-9-enoyl-sn-glycerol 3-phosphate + Cis-hexadec-9-enoyl-[acyl-carrier protein] (n-C16:1) -> Acyl carrier protein + 1,2-dihexadec-9-enoyl-sn-glycerol 3-phosphate in the cytosol. 1-hexadec-7-enoyl-sn-glycerol 3-phosphate O-acyltransferase (n-C16:1) (EC 2.3.1.51), encoded by KPHM_02140.
- CTP C9H12N3O14P3 + H+ + 1,2-dihexadec-9-enoyl-sn-glycerol 3-phosphate -> CDP-1,2-dihexadec-9-enoylglycerol + Diphosphate in the cytosol. CDP-diacylglycerol synthetase (n-C16:1) (EC 2.7.7.41), encoded by KPHM_00385.
- CDP-1,2-dihexadec-9-enoylglycerol + H2O -> CMP C9H12N3O8P + 2 H+ + 1,2-dihexadec-9-enoyl-sn-glycerol 3-phosphate in the cytosol. CDP-Diacylglycerol pyrophostatase (n-C16:1) (EC 3.6.1.26), encoded by KPHM_01608.
- H2O + 1,2-dihexadec-9-enoyl-sn-glycerol 3-phosphate -> 1,2-Diacyl-sn-glycerol (dihexadec-9-enoyl, n-C16:1) + Phosphate in the cytosol. Phosphatidate phosphatase (n-C16:1), encoded by KPHM_02275.
- 1,2-Diacyl-sn-glycerol (dihexadec-9-enoyl, n-C16:1) + ATP C10H12N5O13P3 -> ADP C10H12N5O10P2 + H+ + 1,2-dihexadec-9-enoyl-sn-glycerol 3-phosphate in the cytosol. Diacylglycerol kinase (n-C16:1), encoded by KPHM_03967.
- CDP-1,2-dihexadec-9-enoylglycerol + Glycerol 3-phosphate -> CMP C9H12N3O8P + H+ + Phosphatidylglycerophosphate (dihexadec-9-enoyl, n-C16:1) in the cytosol. Phosphatidylglycerol synthase (n-C16:1) (EC 2.7.8.5), encoded by KPHM_04636.
- H2O + Phosphatidylglycerophosphate (dihexadec-9-enoyl, n-C16:1) -> Phosphatidylglycerol (dihexadec-9-enoyl, n-C16:1) + Phosphate in the cytosol. Phosphatidylglycerol phosphate phosphatase (n-C16:1) (EC 3.1.3.27), encoded by KPHM_02275 or KPHM_01440.
- 2 S-Adenosyl-L-methionine + Phosphatidylglycerol (dihexadec-9-enoyl, n-C16:1) -> 2 S-Adenosyl-L-homocysteine + Cyclopropane phosphatidylglycerol (dihexadec-9,10-cyclo-anoyl, n-C16:0 cyclo) + 2 H+ in the cytosol. Cyclopropane fatty acid synthase (Phosphatidylglycerol, n-C16:0) (EC 2.1.1.79), encoded by KPHM_00008.
- 2-Acyl-sn-glycero-3-phosphoethanolamine (n-C16:1) + Phosphatidylglycerol (dihexadec-9-enoyl, n-C16:1) -> Acyl phosphatidylglycerol (n-C16:1) + Sn-Glycero-3-phosphoethanolamine in the cytosol. Lysophospholipase L2 (acyltransferase, 2-acyl-glycerophosphoethanolamine, n-C16:1), encoded by KPHM_04222.
- 2-Acyl-sn-glycero-3-phosphoglycerol (n-C16:1) + Phosphatidylglycerol (dihexadec-9-enoyl, n-C16:1) -> Acyl phosphatidylglycerol (n-C16:1) + Glycerophosphoglycerol in the cytosol. Lysophospholipase L2 (acyltransferase, 2-acyl-glycerophosphoglycerol, n-C16:1), encoded by KPHM_04222.
- CDP-1,2-dihexadec-9-enoylglycerol + L-Serine -> CMP C9H12N3O8P + H+ + Phosphatidylserine (dihexadec-9-enoyl, n-C16:1) in the cytosol. Phosphatidylserine syntase (n-C16:1) (EC 2.7.8.8), encoded by KPHM_02021.
- H+ + Phosphatidylserine (dihexadec-9-enoyl, n-C16:1) -> CO2 + Phosphatidylethanolamine (dihexadec-9enoyl, n-C16:1) in the cytosol. Phosphatidylserine decarboxylase (n-C16:1) (EC 4.1.1.65), encoded by KPHM_04614.
- 2 S-Adenosyl-L-methionine + Phosphatidylethanolamine (dihexadec-9enoyl, n-C16:1) -> 2 S-Adenosyl-L-homocysteine + Cyclopropane phosphatidylethanolamine (dihexadec-9,10-cyclo-anoyl, n-C16:0 cyclo) + 2 H+ in the cytosol. Cyclopropane fatty acid synthase (Phosphatidylethanolamine, n-C16:0) (EC 2.1.1.79), encoded by KPHM_00008.
- Glycerol 3-phosphate + Octadecanoyl-ACP (n-C18:0ACP) -> 1-octadecanoyl-sn-glycerol 3-phosphate + Acyl carrier protein in the cytosol. Glycerol-3-phosphate acyltransferase (C18:0) (EC 2.3.1.15), encoded by KPHM_03966.
- 1-octadecanoyl-sn-glycerol 3-phosphate + Octadecanoyl-ACP (n-C18:0ACP) -> Acyl carrier protein + 1,2-dioctadecanoyl-sn-glycerol 3-phosphate in the cytosol. 1-octadecanoyl-sn-glycerol 3-phosphate O-acyltransferase (n-C18:0) (EC 2.3.1.51), encoded by KPHM_02140.
- CTP C9H12N3O14P3 + H+ + 1,2-dioctadecanoyl-sn-glycerol 3-phosphate -> CDP-1,2-dioctadecanoylglycerol + Diphosphate in the cytosol. CDP-diacylglycerol synthetase (n-C18:0) (EC 2.7.7.41), encoded by KPHM_00385.
- CDP-1,2-dioctadecanoylglycerol + H2O -> CMP C9H12N3O8P + 2 H+ + 1,2-dioctadecanoyl-sn-glycerol 3-phosphate in the cytosol. CDP-Diacylglycerol pyrophostatase (n-C18:0) (EC 3.6.1.26), encoded by KPHM_01608.
- H2O + 1,2-dioctadecanoyl-sn-glycerol 3-phosphate -> 1,2-Diacyl-sn-glycerol (dioctadecanoyl, n-C18:0) + Phosphate in the cytosol. Phosphatidate phosphatase (n-C18:0), encoded by KPHM_02275.
- 1,2-Diacyl-sn-glycerol (dioctadecanoyl, n-C18:0) + ATP C10H12N5O13P3 -> ADP C10H12N5O10P2 + H+ + 1,2-dioctadecanoyl-sn-glycerol 3-phosphate in the cytosol. Diacylglycerol kinase (n-C18:0), encoded by KPHM_03967.
- CDP-1,2-dioctadecanoylglycerol + Glycerol 3-phosphate -> CMP C9H12N3O8P + H+ + Phosphatidylglycerophosphate (dioctadecanoyl, n-C18:0) in the cytosol. Phosphatidylglycerol synthase (n-C18:0) (EC 2.7.8.5), encoded by KPHM_04636.
- H2O + Phosphatidylglycerophosphate (dioctadecanoyl, n-C18:0) -> Phosphatidylglycerol (dioctadecanoyl, n-C18:0) + Phosphate in the cytosol. Phosphatidylglycerol phosphate phosphatase (n-C18:0) (EC 3.1.3.27), encoded by KPHM_01440 or KPHM_02275.
- 2-Acyl-sn-glycero-3-phosphoethanolamine (n-C18:0) + Phosphatidylglycerol (dioctadecanoyl, n-C18:0) -> Acyl phosphatidylglycerol (n-C18:0) + Sn-Glycero-3-phosphoethanolamine in the cytosol. Lysophospholipase L2 (acyltransferase, 2-acyl-glycerophosphoethanolamine, n-C18:0), encoded by KPHM_04222.
- 2-Acyl-sn-glycero-3-phosphoglycerol (n-C18:0) + Phosphatidylglycerol (dioctadecanoyl, n-C18:0) -> Acyl phosphatidylglycerol (n-C18:0) + Glycerophosphoglycerol in the cytosol. Lysophospholipase L2 (acyltransferase, 2-acyl-glycerophosphoglycerol, n-C18:0), encoded by KPHM_04222.
- CDP-1,2-dioctadecanoylglycerol + L-Serine -> CMP C9H12N3O8P + H+ + Phosphatidylserine (dioctadecanoyl, n-C18:0) in the cytosol. Phosphatidylserine syntase (n-C18:0) (EC 2.7.8.8), encoded by KPHM_02021.
- H+ + Phosphatidylserine (dioctadecanoyl, n-C18:0) -> CO2 + Phosphatidylethanolamine (dioctadecanoyl, n-C18:0) in the cytosol. Phosphatidylserine decarboxylase (n-C18:0) (EC 4.1.1.65), encoded by KPHM_04614.
- Glycerol 3-phosphate + Cis-octadec-11-enoyl-[acyl-carrier protein] (n-C18:1) -> 1-octadec-11-enoyl-sn-glycerol 3-phosphate + Acyl carrier protein in the cytosol. Glycerol-3-phosphate acyltransferase (C18:1) (EC 2.3.1.15), encoded by KPHM_03966.
- 1-octadec-11-enoyl-sn-glycerol 3-phosphate + Cis-octadec-11-enoyl-[acyl-carrier protein] (n-C18:1) -> Acyl carrier protein + 1,2-dioctadec-11-enoyl-sn-glycerol 3-phosphate in the cytosol. 1-octadec-7-enoyl-sn-glycerol 3-phosphate O-acyltransferase (n-C18:1) (EC 2.3.1.51), encoded by KPHM_02140.
- CTP C9H12N3O14P3 + H+ + 1,2-dioctadec-11-enoyl-sn-glycerol 3-phosphate -> CDP-1,2-dioctadec-11-enoylglycerol + Diphosphate in the cytosol. CDP-diacylglycerol synthetase (n-C18:1) (EC 2.7.7.41), encoded by KPHM_00385.
- CDP-1,2-dioctadec-11-enoylglycerol + H2O -> CMP C9H12N3O8P + 2 H+ + 1,2-dioctadec-11-enoyl-sn-glycerol 3-phosphate in the cytosol. CDP-Diacylglycerol pyrophostatase (n-C18:1) (EC 3.6.1.26), encoded by KPHM_01608.
- H2O + 1,2-dioctadec-11-enoyl-sn-glycerol 3-phosphate -> 1,2-Diacyl-sn-glycerol (dioctadec-11-enoyl, n-C18:1) + Phosphate in the cytosol. Phosphatidate phosphatase (n-C18:1), encoded by KPHM_02275.
- 1,2-Diacyl-sn-glycerol (dioctadec-11-enoyl, n-C18:1) + ATP C10H12N5O13P3 -> ADP C10H12N5O10P2 + H+ + 1,2-dioctadec-11-enoyl-sn-glycerol 3-phosphate in the cytosol. Diacylglycerol kinase (n-C18:1), encoded by KPHM_03967.
- CDP-1,2-dioctadec-11-enoylglycerol + Glycerol 3-phosphate -> CMP C9H12N3O8P + H+ + Phosphatidylglycerophosphate (dioctadec-11-enoyl, n-C18:1) in the cytosol. Phosphatidylglycerol synthase (n-C18:1) (EC 2.7.8.5), encoded by KPHM_04636.
- H2O + Phosphatidylglycerophosphate (dioctadec-11-enoyl, n-C18:1) -> Phosphatidylglycerol (dioctadec-11-enoyl, n-C18:1) + Phosphate in the cytosol. Phosphatidylglycerol phosphate phosphatase (n-C18:1) (EC 3.1.3.27), encoded by KPHM_02275 or KPHM_01440.
- 2 S-Adenosyl-L-methionine + Phosphatidylglycerol (dioctadec-11-enoyl, n-C18:1) -> 2 S-Adenosyl-L-homocysteine + Cyclopropane phosphatidylglycerol (dioctadec-11,12-cyclo-anoyl, n-C18:0 cyclo) + 2 H+ in the cytosol. Cyclopropane fatty acid synthase (Phosphatidylglycerol, n-C18:0) (EC 2.1.1.79), encoded by KPHM_00008.
- 2-Acyl-sn-glycero-3-phosphoethanolamine (n-C18:1) + Phosphatidylglycerol (dioctadec-11-enoyl, n-C18:1) -> Acyl phosphatidylglycerol (n-C18:1) + Sn-Glycero-3-phosphoethanolamine in the cytosol. Lysophospholipase L2 (acyltransferase, 2-acyl-glycerophosphoethanolamine, n-C18:1), encoded by KPHM_04222.
- 2-Acyl-sn-glycero-3-phosphoglycerol (n-C18:1) + Phosphatidylglycerol (dioctadec-11-enoyl, n-C18:1) -> Acyl phosphatidylglycerol (n-C18:1) + Glycerophosphoglycerol in the cytosol. Lysophospholipase L2 (acyltransferase, 2-acyl-glycerophosphoglycerol, n-C18:1), encoded by KPHM_04222.
- CDP-1,2-dioctadec-11-enoylglycerol + L-Serine -> CMP C9H12N3O8P + H+ + Phosphatidylserine (dioctadec-11-enoyl, n-C18:1) in the cytosol. Phosphatidylserine syntase (n-C18:1) (EC 2.7.8.8), encoded by KPHM_02021.
- H+ + Phosphatidylserine (dioctadec-11-enoyl, n-C18:1) -> CO2 + Phosphatidylethanolamine (dioctadec-11-enoyl, n-C18:1) in the cytosol. Phosphatidylserine decarboxylase (n-C18:1) (EC 4.1.1.65), encoded by KPHM_04614.
- 2 S-Adenosyl-L-methionine + Phosphatidylethanolamine (dioctadec-11-enoyl, n-C18:1) -> 2 S-Adenosyl-L-homocysteine + Cyclopropane phosphatidylethanolamine (dioctadec-11,12-cyclo-anoyl, n-C18:0 cyclo) + 2 H+ in the cytosol. Cyclopropane fatty acid synthase (Phosphatidylethanolamine, n-C18:0) (EC 2.1.1.79), encoded by KPHM_00008.
- CDP-1,2-ditetradecanoylglycerol + L-Serine -> CMP C9H12N3O8P + H+ + Phosphatidylserine (ditetradecanoyl, n-C14:0) in the cytosol. Phosphatidylserine syntase (n-C14:0), encoded by KPHM_02021.
- H+ + Phosphatidylserine (ditetradecanoyl, n-C14:0) -> CO2 + Phosphatidylethanolamine (ditetradecanoyl, n-C14:0) in the cytosol. Phosphatidylserine decarboxylase (n-C14:0), encoded by KPHM_04614.
- 2-Acyl-sn-glycero-3-phosphoglycerol (n-C12:0) + Phosphatidylglycerol (didodecanoyl, n-C12:0) -> Acyl phosphatidylglycerol (n-C12:0) + Glycerophosphoglycerol in the cytosol. Lysophospholipase L2 (acyltransferase, 2-acyl-glycerophosphoglycerol, n-C12:0), encoded by KPHM_04222.
- CDP-1,2-didodecanoylglycerol + L-Serine -> CMP C9H12N3O8P + H+ + Phosphatidylserine (didodecanoyl, n-C12:0) in the cytosol. Phosphatidylserine syntase (n-C12:0) (EC 2.7.8.8), encoded by KPHM_02021.
- H+ + Phosphatidylserine (didodecanoyl, n-C12:0) -> CO2 + Phosphatidylethanolamine (didodecanoyl, n-C12:0) in the cytosol. Phosphatidylserine decarboxylase (n-C12:0) (EC 4.1.1.65), encoded by KPHM_04614.
- Sn-Glycero-3-phosphocholine + H2O -> Choline C5H14NO + Glycerol 3-phosphate + H+ in the periplasm. Glycerophosphodiester phosphodiesterase (Glycerophosphocholine) (EC 3.1.4.2, 3.1.4.46), encoded by KPHM_01189.
- Sn-Glycero-3-phosphoethanolamine + H2O -> Ethanolamine + Glycerol 3-phosphate + H+ in the periplasm. Glycerophosphodiester phosphodiesterase (Glycerophosphoethanolamine) (EC 3.1.4.2, 3.1.4.46), encoded by KPHM_01189.
- Glycerophosphoserine + H2O -> Glycerol 3-phosphate + H+ + L-Serine in the cytosol. Glycerophosphodiester phosphodiesterase (Glycerophosphoserine) (EC 3.1.4.46), encoded by KPHM_03471.
- L-Serine + 5,6,7,8-Tetrahydrofolate <-> Glycine + H2O + 5,10-Methylenetetrahydrofolate in the cytosol. Glycine hydroxymethyltransferase, reversible (EC 2.1.2.1), encoded by KPHM_01988.
- Glycerophosphoserine + H2O -> Glycerol 3-phosphate + H+ + L-Serine in the periplasm. Glycerophosphodiester phosphodiesterase (Glycerophosphoserine) (EC 3.1.4.46), encoded by KPHM_01189.
- Glycerophosphoglycerol + H2O -> Glycerol 3-phosphate + Glycerol + H+ in the periplasm. Glycerophosphodiester phosphodiesterase (Glycerophosphoglycerol) (EC 3.1.4.46), encoded by KPHM_01189.
- 2 Phosphatidylglycerol (didodecanoyl, n-C12:0) <-> Cardiolipin (tetradodecanoyl, n-C12:0) + Glycerol in the periplasm. Cardiolipin synthase (periplasmic, n-C12:0), encoded by KPHM_03096 or KPHM_02844.
- 2 Phosphatidylglycerol (ditetradecanoyl, n-C14:0) <-> Cardiolipin (tetratetradecanoyl, n-C14:0) + Glycerol in the periplasm. Cardiolipin synthase (periplasmic, n-C14:0), encoded by KPHM_03096 or KPHM_02844.